One subsystem of Hyphomicrobium-nitrativorans (paromita98/RECONSTRUCTION-OF-GENOME-SCALE-METABOLIC-MODEL), a genome-scale metabolic model of Hyphomicrobium nitrativorans: 5 reactions and 1 gene.

1. GTP 7,8-8,9-dihydrolase (diphosphate-forming), EC 3.5.4.25
   3 H2O + GTP -> 3 H+ + Formate + PPi + 2,5-Diamino-6-(5'-phosphoribosylamino)-4-pyrimidineone  (cytosol)
   Genes: NC_022997_1_1941633_1942739

2. 2,5-Diamino-6-hydroxy-4-(5-phosphoribosylamino)-pyrimidine 2-aminohydrolase, EC 3.5.4.26
   H+ + H2O + 2,5-Diamino-6-(5'-phosphoribosylamino)-4-pyrimidineone -> NH3 + 5-Amino-6--5-phosphoribosylaminouracil  (cytosol)

3. 5-amino-6-(5-phosphoribitylamino)uracil:NADP+ 1'-oxidoreductase, EC 1.1.1.193
   NADP + 5-Amino-6--5-phosphoribitylaminouracil <-> H+ + NADPH + 5-Amino-6--5-phosphoribosylaminouracil  (cytosol)

4. 2,5-diamino-6-ribitylamino-4(3H)-pyrimidinone 5'-phosphate deaminase, EC 3.5.4.26
   H+ + H2O + 2,5-diamino-6-ribitylamino-4(3H)-pyrimidinone 5'-phosphate -> NH3 + 5-Amino-6--5-phosphoribitylaminouracil  (cytosol)

5. pyrimidine phosphatase, EC 3.1.3.104
   H2O + 5-Amino-6--5-phosphoribitylaminouracil -> 4--1-D-Ribitylamino-5-aminouracil + Phosphate  (cytosol)

Subsystem: toxoflavin biosynthesis